1261062.4 (emmamglass/bacterialvaginosis_interactions), a genome-scale metabolic model of Gardnerella pickettii JCP8017A: subsystems with one or two reactions
The model file names no subsystems; reactions are grouped by the subsystem or pathway that their identifiers have in BiGG, VMH, KEGG or MetaCyc, so a group may be only a fragment of its pathway.
Identifiers like bbay:A4V04_07180 are KEGG genes, often of other species, which seem to stand in for this genome's matching genes.

molybdenum cofactor biosynthesis
1. ATP:molybdopterin adenylyltransferase, EC 2.7.7.75
   Molybdopterin + ATP <=> 5'-O-{[({[(5aR,8R,9aR)-2-amino-4-oxo-6-sulfanyl-7-sulfido-3,5,5a,8,9a,10-hexahydro-4H-pyrano[3,2-g]pteridin-8-yl]methoxy}phosphinato)oxy]phosphinato}adenosine + PPi  (cytosol)
   Genes: bbay:A4V04_07180
2. Adenylyl-Molybdopterin:Molybdate Molybdate Transferase (Amp-Forming), EC 2.10.1.1
   Molybdate + 5'-O-{[({[(5aR,8R,9aR)-2-amino-4-oxo-6-sulfanyl-7-sulfido-3,5,5a,8,9a,10-hexahydro-4H-pyrano[3,2-g]pteridin-8-yl]methoxy}phosphinato)oxy]phosphinato}adenosine + H+ <=> Mo-molybdopterin + H2O + AMP  (cytosol)
   Genes: aai:AARI_04680 or iva:Isova_2221

Chlorocyclohexane and chlorobenzene degradation
1. Chloroacetic acid halidohydrolase, EC 3.8.1.2, 3.8.1.3
   Chloroacetic acid + H2O <=> Cl- + Glycolate + H+  (cytosol)
   Genes: gvg:HMPREF0421_20683

Glycosphingolipid biosynthesis - ganglio series
1. N-Acetyl-D-galactosaminyl-(N-acetylneuraminyl)-D-galactosyl-D- glucosylceramide N-acetylhexosaminohydrolase, EC 3.2.1.52
   GM2 + H2O <=> N-Acetyl-beta-D-galactosamine + GM3  (cytosol)
   Genes: acel:acsn021_26320 or gdj:Gdia_1396

Cyanoamino acid metabolism
1. (R)-Prunasin beta-D-glucohydrolase, EC 3.2.1.118
   H2O + (R)-Prunasin <=> Mandelonitrile + ALPHA-D-GLUCOSE  (cytosol)
   Genes: now:GBF35_11770
2. amygdalin beta-glucosidase, EC 3.2.1.117
   (R)-Prunasin + ALPHA-D-GLUCOSE <=> (R)-Amygdalin + H2O  (cytosol)
   Genes: now:GBF35_11770

Phenylpropanoid biosynthesis
1. Beta-D-Glucosyl-2-Coumarinate Glucohydrolase, EC 3.2.1.21
   beta-D-Glucosyl-2-coumarinate + H2O <=> beta-D-Glucose + 2-Coumarinate  (cytosol)
   Genes: now:GBF35_11770

cyanate degradation
1. Carbonic acid hydro-lyase, EC 4.2.1.1
   H+ + H2CO3 <=> CO2 + H2O  (cytosol)
   Genes: gvh:HMPREF9231_0030

Fatty acid elongation
1. Acetyl-Coa C-Acyltransferase, Putative / 3-Ketoacyl-Coa Thiolase, Putative, EC 2.3.1.16, 2.3.1.9
   Butyryl-CoA + Acetyl-CoA <=> 3-Oxohexanoyl-CoA + CoA  (cytosol)
   Genes: gvh:HMPREF9231_0432

Pentose and glucuronate interconversions
1. 2-Dehydro-3-Deoxy-D-Pentonate Glycolaldehyde-Lyase (Pyruvate-Forming), EC 4.1.2.28
   2-Dehydro-3-deoxy-D-xylonate <=> Pyruvate + Glycolaldehyde  (cytosol)
   Genes: est:DN752_12410 or gvh:HMPREF9231_0874
2. GALU, EC 2.7.7.9
   UTP + Glucose-1-phosphate <=> PPi + UDP-glucose  (cytosol)
   Genes: gvh:HMPREF9231_0746

Styrene degradation
1. Acrylamidase, EC 3.5.1.4
   Acrylamide + H2O => Acrylate + NH3  (cytosol)
   Genes: lagg:B0E33_10030 or vei:Veis_0353

Tryptophan metabolism
1. Indole Acetamide Hydrolase, EC 3.5.1.4
   Indole-3-acetamide + H2O => Indoleacetate + NH3  (cytosol)
   Genes: lagg:B0E33_10030 or vei:Veis_0353
2. Acetyl-CoA:aralkylamine N-acetyltransferase, EC 2.3.1.87
   Serotonin + Acetyl-CoA => N-Acetylserotonin + CoA + H+  (cytosol)
   Genes: sff:FOB90_08355

Aminoacyl-tRNA biosynthesis
1. Glu-Trna(Gln):L-Glutamine Amido-Ligase(Adp-Forming), EC 6.3.5.7
   Glu-tRNA(Gln) + H2O + ATP + L-Glutamine <=> Gln-tRNA(Gln) + ADP + Phosphate + L-Glutamate + H+  (cytosol)
   Genes: gvg:HMPREF0421_20065 or gvg:HMPREF0421_20064 or gvg:HMPREF0421_20063
2. Asp-tRNA(Asn):L-glutamine amido-ligase (ADP-forming), EC 6.3.5.6
   Asn-tRNA(Asn) + ADP + Phosphate + L-Glutamate + 2 H+ <=> Asp-tRNA(Asn) + H2O + ATP + L-Glutamine  (cytosol)
   Genes: gvg:HMPREF0421_20065 or gvg:HMPREF0421_20064 or gvg:HMPREF0421_20063

Glutathione metabolism
1. Cytosol Aminopeptidase, EC 3.4.11.1, 3.4.11.2, 3.4.11.23
   R-S-Cysteinylglycine + H2O <=> R-S-Alanine + Glycine  (cytosol)
   Genes: gvg:HMPREF0421_21190
2. L-cysteinylglycine dipeptidase, EC 3.4.11.1, 3.4.11.2, 3.4.11.23
   Cys-Gly + H2O <=> L-Cysteine + Glycine  (cytosol)
   Genes: gvg:HMPREF0421_21190

D-Alanine metabolism
1. ALAR, EC 5.1.1.1
   L-Alanine <=> D-Alanine  (cytosol)
   Genes: rrs:RoseRS_2559 or gvg:HMPREF0421_20911
2. ALAALAr, EC 6.3.2.4
   2 D-Alanine + ATP => ADP + Phosphate + H+ + Ala-Ala  (cytosol)
   Genes: gvg:HMPREF0421_20313

Methane metabolism
1. carbon-monoxide,water:ferredoxin oxidoreductase, EC 1.2.7.4
   CO2 + 3 H+ + Reducedferredoxin <=> CO + H2O + Oxidizedferredoxin  (cytosol)
   Genes: cthm:CFE_0172
2. Fructose-Bisphosphate Aldolase, Putative, EC 4.1.2.13
   Glycerone-phosphate + Glyceraldehyde3-phosphate <=> D-fructose-1,6-bisphosphate  (cytosol)
   Genes: gvg:HMPREF0421_20056

Histidine metabolism
1. 5-Amino-2-oxopentanoate:2-oxoglutarate aminotransferase, EC 2.6.1.9
   imidazole acetol-phosphate + L-Glutamate <=> L-histidinol-phosphate + 2-Oxoglutarate  (cytosol)
   Genes: gvg:HMPREF0421_21299

Butirosin and neomycin biosynthesis
1. FMN reductase, EC 1.5.1.-, 1.5.1.29, 1.5.1.38
   FMN + NADPH + H+ <=> FMNH2 + NADP  (cytosol)
   Genes: gvg:HMPREF0421_20229

base-degraded thiamine salvage
1. 4-amino-5-aminomethyl-2-methylpyrimidine aminohydrolase, EC 3.5.99.2
   NH3 + Toxopyrimidine => (4-amino-2-methylpyrimidin-5-yl)methanaminium + H2O + H+  (cytosol)
   Genes: gvh:HMPREF9231_0569

Inositol phosphate metabolism
1. 1D-myo-Inositol 1-phosphate phosphohydrolase, EC 3.1.3.25
   Inositol 1-phosphate + H2O => L-Inositol + Phosphate  (cytosol)
   Genes: gvg:HMPREF0421_20796
2. 1D-myo-Inositol 4-phosphate phosphohydrolase, EC 3.1.3.25
   Inositol 4-phosphate + H2O => Phosphate + L-Inositol  (cytosol)
   Genes: gvg:HMPREF0421_20796

Biotin metabolism
1. Biotin:CoA ligase (AMP-forming), EC 6.2.1.11, 6.3.4.10, 6.3.4.11
   BIOT + ATP => Biotinyl-5-AMP + PPi  (cytosol)
   Genes: dga:DEGR_01000 or gvh:HMPREF9231_1192
2. Biotinyl-5'-AMP:apo-[carboxylase] ligase (AMP-forming), EC 6.3.4.10, 6.3.4.11, 6.3.4.15
   Apo-[carboxylase] + Biotinyl-5-AMP <=> AMP + 2 H+ + Holo-[carboxylase]  (cytosol)
   Genes: dga:DEGR_01000 or gvh:HMPREF9231_1192

Synthesis and degradation of ketone bodies
1. Hydroxymethylglutaryl Coa Synthase, Mitochondrial, EC 2.3.3.10, 4.1.3.5
   H2O + Acetyl-CoA + Acetoacetyl-CoA => HMG-CoA + CoA + H+  (cytosol)
   Genes: gvg:HMPREF0421_21109

Limonene and pinene degradation
1. 4-isopropenyl-7-methyloxepan-2-one lactonohydrolase, EC 3.1.1.83
   (4S,7R)-4-Isopropenyl-7-methyl-2-oxo-oxepanone + H2O => (3S)-6-Hydroxy-3-isopropenyl-heptanoate + H+  (cytosol)
   Genes: lmoi:VV02_08280

Caprolactam degradation
1. epsilon-Caprolactone lactonohydrolase, EC 3.1.1.-, 3.1.1.17
   2-Oxepanone + H2O => 6-Hydroxyhexanoate + H+  (cytosol)
   Genes: lmoi:VV02_08280

N-Glycan biosynthesis
1. GDPmannose:dolichyl-phosphate O-beta-D-mannosyltransferase, EC 2.4.1.83
   Dolichyl phosphate + H+ + GDP-mannose <=> Dolichyl phosphate D-mannose + GDP  (cytosol)
   Genes: clg:Calag_0379

superpathway of seleno-compound metabolism
1. O3-Acetyl-L-serine acetate-lyase (adding hydrogen sulfide), EC 2.5.1.47
   O-Acetyl-L-serine + Selenide <=> Selenocysteine + Acetate  (cytosol)
   Genes: gva:HMPREF0424_0549 or pfla:Pflav_073950

Steroid hormone biosynthesis
1. Estrone 3-sulfate sulfohydrolase, EC 3.1.6.1, 3.1.6.2
   Estrone 3-sulfate + H2O => Estrone + Sulfate + H+  (cytosol)
   Genes: vir:X953_15095

Ascorbate and aldarate metabolism
1. rxn07486, EC 2.7.1.69
   L-Ascorbate + Protein N-pros-phosphohistidine <=> L-Ascorbate 6-phosphate + Protein histidine  (cytosol)
   Genes: gvh:HMPREF9231_0676

enterobacterial common antigen biosynthesis
1. Udp-N-Acetyl-D-Glucosamine:Undecaprenyl-Phosphate N-Acetyl-D-Glucosamine Phosphotransferase, EC 2.7.8.33
   UDP-N-acetylglucosamine + Undecaprenylphosphate <=> Undecaprenyl diphospho N-acetyl-glucosamine + UMP  (cytosol)
   Genes: gvg:HMPREF0421_20944

Biosynthesis of ansamycins
1. 1-deoxy-1-imino-D-erythrose 4-phosphate synthase, EC 2.2.1.1
   Aminofructose 6-phosphate + ribose-5-phosphate <=> Iminoerythrose 4-phosphate + Sedoheptulose7-phosphate  (cytosol)
   Genes: gva:HMPREF0424_0902 or apv:Apar_0129

Naphthalene degradation
1. Alcohol:Nad+ Oxidoreductase, EC 1.1.1.1
   (2-Naphthyl)methanol + NAD <=> 2-Naphthaldehyde + NADH + H+  (cytosol)
   Genes: gvh:HMPREF9231_0240 or gvg:HMPREF0421_20841
2. 1-Hydroxymethylnaphthalene:Nad+ Oxidoreductase, EC 1.1.1.1
   1-Naphthalenemethanol + NAD <=> 1-Naphthaldehyde + NADH + H+  (cytosol)
   Genes: gvh:HMPREF9231_0240 or gvg:HMPREF0421_20841

Retinol metabolism
1. Retinol Dehydrogenase, EC 1.1.1.1, 1.1.1.105
   Retinol + NAD <=> Retinal + NADH + H+  (cytosol)
   Genes: gvg:HMPREF0421_20841

S-methyl-5'-thioadenosine degradation III
1. S-Methyl-5'-Thioadenosine Amidohydrolase, EC 3.5.4.31
   H2O + H+ + 5-Methylthioadenosine <=> 5'-Deoxy-5'-methylthioinosine + NH3  (cytosol)
   Genes: tgg:A3K92_09005

Sulfur metabolism
1. alkanesulfonate, reduced-FMN:oxygen oxidoreductase, EC 1.14.14.5
   Alkanesulfonate + O2 + FMNH2 <=> H2O + FMN + Sulfite + RCHO  (cytosol)
   Genes: pam:PANA_1376

L-methionine biosynthesis IV (archaea)
1. rxn41427_c, EC 2.8.1.m
   2 Reduced-ferredoxins + 3 H+ + H2S + L-Aspartate4-semialdehyde <=> 2 Oxidized-ferredoxins + H2O + Homocysteine  (cytosol)

pyoverdine I biosynthesis
1. rxn42091_c
   L-2,4-Diaminobutyrate + 2 N5-formyl-N5-hydroxy-L-ornithine + 11 ATP + L-Glutamate + L-Lysine + L-Arginine + 2 L-Serine + L-Tyrosine + 2 L-Threonine <=> ferribactin + H2O + 11 PPi + 11 AMP + 22 H+  (cytosol)
2. RXN-11126
   2 N5-formyl-N5-hydroxy-L-ornithine + L-Glutamate + L-Lysine + L-Arginine + 2 L-Serine + L-Tyrosine + 2 L-Threonine + L-2,4-Diaminobutyrate <=> ferribactin + 12 H2O  (cytosol)

Biosynthesis of unsaturated fatty acids
1. Stearoyl-Coa Hydrolase, EC 3.1.2.2
   strcoa + H2O => ocdca + CoA + H+  (cytosol)

beta-Alanine metabolism
1. L-Alanine:3-oxopropanoate aminotransferase, EC 2.6.1.18
   L-Alanine + 3-Oxopropanoate <=> beta-Alanine + Pyruvate  (cytosol)

indole-3-acetate degradation
1. Anthranilate Hydroxylase, EC 1.14.12.1
   NADH-P-OR-NOP + O2 + 3 H+ + Anthranilate <=> Catechol + NAD(P)+ + CO2 + NH3  (cytosol)

fructoselysine and psicoselysine degradation
1. rxn11510, EC 2.7.1.-, 2.7.1.218
   fructoselysine + ATP <=> Fructoselysine 6-phosphate + ADP + H+  (cytosol)

nitrogen fixation I (ferredoxin)
1. NITROGENASE-RXN, EC 1.18.6.1
   16 H2O + 16 ATP + N2 + 8 Reduced-ferredoxins <=> 16 ADP + 16 Phosphate + 2 NH3 + 6 H+ + H2 + 8 Oxidized-ferredoxins  (cytosol)

assimilatory sulfate reduction II
1. SULFITE-REDUCTASE-FERREDOXIN-RXN, EC 1.8.7.1
   3 H2O + H2S + 6 Oxidized-ferredoxins <=> 6 H+ + Sulfite + 6 Reduced-ferredoxins  (cytosol)

cellulose degradation I (cellulosome)
1. rxn46555_c
   Cellotetraose + 3 H2O <=> 4 D-Glucose  (cytosol)

superpathway of ergosterol biosynthesis I
1. squalene synthase, EC 2.5.1.21
   2 Farnesyldiphosphate + NADH-P-OR-NOP <=> 2 PPi + H+ + Supraene + NAD(P)+  (cytosol)

superpathway of phospholipid biosynthesis I (bacteria)
1. Nad(P)H-Dependent Dihydroxyacetone-Phosphate Reductase, EC 1.1.1.94
   Glycerol-3-phosphate + NAD(P)+ <=> H+ + Glycerone-phosphate + NADH-P-OR-NOP  (cytosol)

poly(ribitol phosphate) wall teichoic acid biosynthesis I (B. subtilis)
1. Udp-N-Acetyl-D-Mannosamine:N-Acetyl-Beta-D-Glucosaminyldiphosphoundecaprenol Beta-1,4-N-Acetylmannosaminyltransferase, EC 2.4.1.187
   Undecaprenyl diphospho N-acetyl-glucosamine + UDP-N-acetyl-D-mannosamine <=> N-Acetyl-beta-D-mannosaminyl-1,4-N-acetyl-D- glucosaminyldiphosphoundecaprenol + UDP  (cytosol)

hypotaurine degradation
1. rxn42436_c, EC 2.6.1.77
   Pyruvate + Hypotaurine <=> 2-sulfinoacetaldehyde + L-Alanine  (cytosol)
2. rxn44232_c
   H2O + 2-sulfinoacetaldehyde <=> Acetaldehyde + Sulfite  (cytosol)

rosmarinic acid biosynthesis I
1. (R)-Aromatic Lactate Dehydrogenase, EC 1.1.1.222, 1.1.1.237
   H+ + p-hydroxyphenylpyruvate + NADH-P-OR-NOP <=> (R)-3-(4-Hydroxyphenyl)lactate + NAD(P)+  (cytosol)

iron reduction and absorption
1. RXN-9458.ce
   2 Fe2+ [extracellular] <=> 2 Fe2+ [cytosol]

hydrogen production I
1. bifurcating [FeFe] hydrogenase, EC 1.12.1.4
   NAD + 2 H2 + 2 Oxidized-ferredoxins <=> NADH + 3 H+ + 2 Reduced-ferredoxins  (cytosol)